One subsystem of Thermotoga maritima MSB8 (ModelSEED/ProjectNotebooks), a genome-scale metabolic model of Thermotoga maritima MSB8: 3 reactions and 4 genes.
The model file names no subsystems; reactions are grouped by the subsystem or pathway that their identifiers have in BiGG, VMH, KEGG or MetaCyc, so a group may be only a fragment of its pathway.

reaction | equation | compartment | EC | gene rule | PMID
ATP:butyrate 1-phosphotransferase | ATP + H+ + Butyrate <-> Butanoylphosphate + ADP | cytosol | 2.7.2.7 | peg_1738 and peg_1736 | -
Butanoyl-CoA:orthophosphate butanoyltransferase | Phosphate + H+ + Butyryl-CoA <-> Butanoylphosphate + CoA | cytosol | 2.3.1.19 | peg_1737 | -
rxn02527 | H+ + NADH + Butanal <-> n-Butanol + NAD | cytosol | 1.1.1.- | peg_813 | -

Genes: peg_1738, peg_1736, peg_813, peg_1737

Subsystem: Butanoate metabolism